Phosphatidylcholine Biosynthesis PC(20:1(11Z)/22:4(7Z,10Z,13Z,16Z)) (SMP0014615, PW015486)

Organism: Homo sapiens
Category: Metabolite Pathway / Metabolic

Description:
Phosphatidylcholines (PC) are a class of phospholipids that incorporate a phosphocholine headgroup into a diacylglycerol backbone. They are the most abundant phospholipid in eukaryotic cell membranes and has both structural and signalling roles. In eukaryotes, there exist two phosphatidylcholine biosynthesis pathways: the Kennedy pathway and the methylation pathway. The Kennedy pathway begins with the direct phosphorylation of free choline into phosphocholine followed by conversion into CDP-choline and subsequently phosphatidylcholine. It is the major synthesis route in animals. The methylation pathway involves the 3 successive methylations of phosphatidylethanolamine to form phosphatidylcholine. The first reaction of the Kennedy pathway involves the cytosol-localized enzyme choline/ethanolamine kinase catalyzing the conversion of choline into phosphocholine. Second, choline-phosphate cytidylyltransferase, localized to the endoplasmic reticulum membrane, catalyzes the conversion of phosphocholine to CDP-choline. Last, choline/ethanolaminephosphotransferase catalyzes phosphatidylcholine biosynthesis from CDP-choline. It requires either magnesium or manganese ions as cofactors. A parallel Kennedy pathway forms phosphatidylethanolamine from ethanolamine - the only difference being a different enzyme, ethanolamine-phosphate cytidylyltransferase, catalyzing the second step. Phosphatidylethanolamine is also synthesized from phosphatidylserine in the mitochondrial membrane by phosphatidylserine decarboxylase. Phosphatidylethanolamine funnels into the methylation pathway in which phosphatidylethanolamine N-methyltransferase (PEMT) then catalyzes three sequential N-methylation steps to convert phosphatidylethanolamine to phosphatidylcholine. PEMT uses S-adenosyl-L-methionine as a methyl donor.

Reactions:
1. Ethanolamine + Adenosine triphosphate => Adenosine diphosphate + Hydrogen Ion + O-Phosphoethanolamine; catalyst: Choline kinase alpha (CHKA); EC 2.7.1.82
2. Cytidine triphosphate + O-Phosphoethanolamine => CDP-Ethanolamine + Pyrophosphate; catalyst: Ethanolamine-phosphate cytidylyltransferase (PCYT2); EC 2.7.7.14
3. CDP-Ethanolamine + DG(20:1(11Z)/22:4(7Z,10Z,13Z,16Z)/0:0) => Cytidine monophosphate + PE(20:1(11Z)/22:4(7Z,10Z,13Z,16Z)); catalyst: Choline/ethanolaminephosphotransferase 1 (CEPT1)
4. PE(20:1(11Z)/22:4(7Z,10Z,13Z,16Z)) + S-Adenosylmethionine => S-Adenosylhomocysteine + PE-NMe(20:1(11Z)/22:4(7Z,10Z,13Z,16Z)); catalyst: Phosphatidylethanolamine N-methyltransferase (PEMT)
5. PE-NMe(20:1(11Z)/22:4(7Z,10Z,13Z,16Z)) + S-Adenosylmethionine => PE-NMe2(20:1(11Z)/22:4(7Z,10Z,13Z,16Z)) + S-Adenosylhomocysteine; catalyst: Phosphatidylethanolamine N-methyltransferase (PEMT); EC 2.1.1.71
6. PE-NMe2(20:1(11Z)/22:4(7Z,10Z,13Z,16Z)) + S-Adenosylmethionine => PC(20:1(11Z)/22:4(7Z,10Z,13Z,16Z)) + S-Adenosylhomocysteine; catalyst: Phosphatidylethanolamine N-methyltransferase (PEMT); EC 2.1.1.71
7. Choline + Adenosine triphosphate => Adenosine diphosphate + Phosphorylcholine; catalyst: Choline kinase alpha (CHKA)
8. Cytidine triphosphate + Phosphorylcholine => CDP-Choline + Pyrophosphate; catalyst: Choline-phosphate cytidylyltransferase A (PCYT1A); EC 2.7.7.15
9. CDP-Choline + DG(20:1(11Z)/22:4(7Z,10Z,13Z,16Z)/0:0) => Cytidine monophosphate + PC(20:1(11Z)/22:4(7Z,10Z,13Z,16Z)) + Hydrogen Ion; catalyst: Choline/ethanolaminephosphotransferase 1 (CEPT1)
10. PS(20:1(11Z)/22:4(7Z,10Z,13Z,16Z)) => PE(20:1(11Z)/22:4(7Z,10Z,13Z,16Z)) + Carbon dioxide; catalyst: Phosphatidylserine decarboxylase proenzyme (PISD)

Proteins:
Phosphatidylethanolamine N-methyltransferase (PEMT, Q9UBM1); Phosphatidylserine decarboxylase proenzyme (PISD, Q9UG56); Ethanolamine-phosphate cytidylyltransferase (PCYT2, Q99447); Choline/ethanolaminephosphotransferase 1 (CEPT1, Q9Y6K0); Choline kinase alpha (CHKA, P35790); Choline-phosphate cytidylyltransferase A (PCYT1A, P49585)

Metabolites:
Adenosine diphosphate; Adenosine triphosphate; CDP-Choline; CDP-Ethanolamine; Carbon dioxide; Choline; Cytidine monophosphate; Cytidine triphosphate; DG(20:1(11Z)/22:4(7Z,10Z,13Z,16Z)/0:0); Ethanolamine; Hydrogen Ion; O-Phosphoethanolamine; PC(20:1(11Z)/22:4(7Z,10Z,13Z,16Z)); PE(20:1(11Z)/22:4(7Z,10Z,13Z,16Z)); PE-NMe(20:1(11Z)/22:4(7Z,10Z,13Z,16Z)); PE-NMe2(20:1(11Z)/22:4(7Z,10Z,13Z,16Z)); PS(20:1(11Z)/22:4(7Z,10Z,13Z,16Z)); Phosphorylcholine; Pyrophosphate; S-Adenosylhomocysteine; S-Adenosylmethionine

References:
PMID 19915674, PMID 22791820, PMID 10893425, PMID 24387990, PMID 24387991, PMID 7918629, PMID 9083101, PMID 14702039